One subsystem of SRR9220187.asm1 (Gibbons-Lab/2021_microbiome_course_data), a genome-scale metabolic model of an organism or community that the file does not name: 198 reactions and 128 genes (part 1 of 2).
The model file names no subsystems; reactions are grouped by the subsystem or pathway that their identifiers have in BiGG, VMH, KEGG or MetaCyc, so a group may be only a fragment of its pathway.

1. 1,2 diacylglycerol transport via flipping (periplasm to cytoplasm, n-C12:0)
   1,2-Diacyl-sn-glycerol (didodecanoyl, n-C12:0) [periplasm] => 1,2-Diacyl-sn-glycerol (didodecanoyl, n-C12:0) [cytosol]
   MetaNetX MNXR94675

2. 1,2 diacylglycerol transport via flipping (periplasm to cytoplasm, n-C14:0)
   1,2-Diacyl-sn-glycerol (ditetradecanoyl, n-C14:0) [periplasm] => 1,2-Diacyl-sn-glycerol (ditetradecanoyl, n-C14:0) [cytosol]
   MetaNetX MNXR94676

3. 1,2 diacylglycerol transport via flipping (periplasm to cytoplasm, n-C14:1)
   1,2-Diacyl-sn-glycerol (ditetradec-7-enoyl, n-C14:1) [periplasm] => 1,2-Diacyl-sn-glycerol (ditetradec-7-enoyl, n-C14:1) [cytosol]
   MetaNetX MNXR94677

4. 1,2 diacylglycerol transport via flipping (periplasm to cytoplasm, n-C16:0)
   1,2-Diacyl-sn-glycerol (dihexadecanoyl, n-C16:0) [periplasm] => 1,2-Diacyl-sn-glycerol (dihexadecanoyl, n-C16:0) [cytosol]
   MetaNetX MNXR94678

5. 1,2 diacylglycerol transport via flipping (periplasm to cytoplasm, n-C16:1)
   1,2-Diacyl-sn-glycerol (dihexadec-9-enoyl, n-C16:1) [periplasm] => 1,2-Diacyl-sn-glycerol (dihexadec-9-enoyl, n-C16:1) [cytosol]
   MetaNetX MNXR94679

6. 1,2 diacylglycerol transport via flipping (periplasm to cytoplasm, n-C18:0)
   1,2-Diacyl-sn-glycerol (dioctadecanoyl, n-C18:0) [periplasm] => 1,2-Diacyl-sn-glycerol (dioctadecanoyl, n-C18:0) [cytosol]
   MetaNetX MNXR94680

7. 1,2 diacylglycerol transport via flipping (periplasm to cytoplasm, n-C18:1)
   1,2-Diacyl-sn-glycerol (dioctadec-11-enoyl, n-C18:1) [periplasm] => 1,2-Diacyl-sn-glycerol (dioctadec-11-enoyl, n-C18:1) [cytosol]
   MetaNetX MNXR94681

8. (R)-Propane-1,2-diol facilitated transport (periplasm)
   (R)-Propane-1,2-diol [periplasm] <=> (R)-Propane-1,2-diol [cytosol]
   Genes: k141_77_82
   MetaNetX MNXR94683

9. (S)-Propane-1,2-diol facilitated transport (periplasm)
   (S)-Propane-1,2-diol [periplasm] <=> (S)-Propane-1,2-diol [cytosol]
   Genes: k141_77_82
   MetaNetX MNXR94684

10. 2 5 diketo D gluconate transport via proton symport  reversible  periplasm
   2,5-diketo-D-gluconate [periplasm] + H+ [periplasm] => 2,5-diketo-D-gluconate [cytosol] + H+ [cytosol]

11. 2-Acyl-sn-glycero-3-phosphatidate (n-C14:1) transporter via facilitated diffusion (periplasm)
   2-tetradec-7-enoyl-sn-glycerol 3-phosphate [periplasm] => 2-tetradec-7-enoyl-sn-glycerol 3-phosphate [cytosol]
   MetaNetX MNXR94745

12. 2-Acyl-sn-glycero-3-phosphatidate (n-C16:1) transporter via facilitated diffusion (periplasm)
   2-hexadec-9-enoyl-sn-glycerol 3-phosphate [periplasm] => 2-hexadec-9-enoyl-sn-glycerol 3-phosphate [cytosol]
   MetaNetX MNXR94747

13. 2-Acyl-sn-glycero-3-phosphoethanolamine (n-C14:1) transporter via facilitated diffusion (periplasm)
   2-Acyl-sn-glycero-3-phosphoethanolamine (n-C14:1) [periplasm] => 2-Acyl-sn-glycero-3-phosphoethanolamine (n-C14:1) [cytosol]
   MetaNetX MNXR94752

14. 2-Acyl-sn-glycero-3-phosphoethanolamine (n-C16:1) transporter via facilitated diffusion (periplasm)
   2-Acyl-sn-glycero-3-phosphoethanolamine (n-C16:1) [periplasm] => 2-Acyl-sn-glycero-3-phosphoethanolamine (n-C16:1) [cytosol]
   MetaNetX MNXR94754

15. 2-Acyl-sn-glycero-3-phosphoglycerol (n-C14:1) transporter via facilitated diffusion (periplasm)
   2-Acyl-sn-glycero-3-phosphoglycerol (n-C14:1) [periplasm] => 2-Acyl-sn-glycero-3-phosphoglycerol (n-C14:1) [cytosol]
   MetaNetX MNXR94766

16. 2-Acyl-sn-glycero-3-phosphoglycerol (n-C16:1) transporter via facilitated diffusion (periplasm)
   2-Acyl-sn-glycero-3-phosphoglycerol (n-C16:1) [periplasm] => 2-Acyl-sn-glycero-3-phosphoglycerol (n-C16:1) [cytosol]
   MetaNetX MNXR94768

17. 2 ketogluconate transporter
   2-Dehydro-D-gluconate [periplasm] + H+ [periplasm] => 2-Dehydro-D-gluconate [cytosol] + H+ [cytosol]
   MetaNetX MNXR94790

18. 3,4DHBZ1t LPAREN pp RPAREN
   3,4-Dihydroxybenzoate [periplasm] + H+ [periplasm] => 3,4-Dihydroxybenzoate [cytosol] + H+ [cytosol]
   Genes: k141_30_5
   MetaNetX MNXR94984

19. P-aminobenzoyl glutamate:H+ symporter
   4-aminobenzoyl-glutamate [periplasm] + H+ [periplasm] => 4-aminobenzoyl-glutamate [cytosol] + H+ [cytosol]
   Genes: k141_95_28

20. 4 Oxopentanoate transport via Na symport
   4 Oxopentanoate [periplasm] + Sodium [periplasm] => 4 Oxopentanoate [cytosol] + Sodium [cytosol]

21. N-Acetyl-D-glucosamine transport via PEP:Pyr PTS  (periplasm)
   N-Acetyl-D-glucosamine [periplasm] + Phosphoenolpyruvate [cytosol] => N-Acetyl-D-glucosamine 6-phosphate [cytosol] + Pyruvate [cytosol]
   Genes: (k141_102_43 and k141_4_53) or (k141_102_43 and k141_4_52 and k141_4_53) or (k141_32_5 and k141_4_52 and k141_4_53) or (k141_32_5 and k141_4_53 and k141_52_54) or (k141_32_5 and k141_4_52 and k141_4_53 and k141_52_54)
   MetaNetX MNXR95253

22. N-acetyl-D-mannosamine transport via PTS  (periplasm)
   N-Acetyl-D-mannosamine [periplasm] + Phosphoenolpyruvate [cytosol] => N-Acetyl-D-mannosamine 6-phosphate [cytosol] + Pyruvate [cytosol]
   Genes: (k141_133_10 and k141_133_9 and k141_23_34 and k141_4_53) or (k141_133_10 and k141_133_9 and k141_23_34 and k141_4_52 and k141_4_53)
   MetaNetX MNXR95275

23. N-acetylmuramate transport via PEP:Pyr PTS (periplasm)
   N-Acetylmuramate [periplasm] + Phosphoenolpyruvate [cytosol] => N-acetylmuramate 6-phosphate [cytosol] + Pyruvate [cytosol]
   Genes: (k141_4_52 and k141_4_53) or (k141_32_55 and k141_4_52 and k141_4_53) or (k141_32_55 and k141_4_52 and k141_4_53 and k141_52_54)
   MetaNetX MNXR95278

24. Adenine transport via proton symport (reversible) (periplasm)
   Adenine [periplasm] + H+ [periplasm] => Adenine [cytosol] + H+ [cytosol]
   Genes: k141_146_24 or k141_181_25
   Rhea 28719, 28720; MetaNetX MNXR95446

25. Adenosine transport in via proton symport (periplasm)
   Adenosine [periplasm] + H+ [periplasm] => Adenosine [cytosol] + H+ [cytosol]
   Genes: k141_154_32
   Rhea 29987, 29988; MetaNetX MNXR95461

26. D-alanyl-D-alanine (DalaDala) transport via ABC system (periplasm)
   D-Alanyl-D-alanine [periplasm] + ATP [cytosol] + H2O [cytosol] => ADP [cytosol] + D-Alanyl-D-alanine [cytosol] + H+ [cytosol] + Phosphate [cytosol]
   Genes: k141_178_3 or (k141_102_53 and k141_144_42) or (k141_102_53 and k141_178_3) or (k141_102_52 and k141_102_53 and k141_102_54) or (k141_102_51 and k141_102_52 and k141_102_53 and k141_144_42) or (k141_102_49 and k141_102_51 and k141_102_52 and k141_102_53 and k141_144_42)
   MetaNetX MNXR95677

27. L-alanine transport via ABC system (periplasm)
   L-Alanine [periplasm] + ATP [cytosol] + H2O [cytosol] => ADP [cytosol] + L-Alanine [cytosol] + H+ [cytosol] + Phosphate [cytosol]
   Genes: k141_20_4 and k141_20_5 and k141_20_6 and k141_20_7
   MetaNetX MNXR95703

28. L-alanine transport in via proton symport (periplasm)
   L-Alanine [periplasm] + H+ [periplasm] => L-Alanine [cytosol] + H+ [cytosol]
   Genes: k141_1_16 or k141_43_19 or k141_50_25
   Rhea 29443, 29444; MetaNetX MNXR95704

29. Arbutin transport via PEP:Pyr PTS (periplasm)
   Arbutin [periplasm] + Phosphoenolpyruvate [cytosol] => Arbutin 6-phosphate [cytosol] + Pyruvate [cytosol]
   Genes: (k141_110_16 and k141_4_52 and k141_4_53) or (k141_32_14 and k141_4_52 and k141_4_53) or (k141_4_52 and k141_4_53 and k141_52_57)
   Rhea 34943, 34944; MetaNetX MNXR95932

30. L-arginine transport via ABC system (periplasm), EC 3.6.3.21
   L-Arginine [periplasm] + ATP [cytosol] + H2O [cytosol] => ADP [cytosol] + L-Arginine [cytosol] + H+ [cytosol] + Phosphate [cytosol]
   Genes: k141_151_25 or k141_43_26 or (k141_151_23 and k141_151_25) or (k141_43_26 and k141_50_15) or (k141_43_27 and k141_50_17) or (k141_4_33 and k141_72_17) or (k141_4_34 and k141_72_16) or (k141_151_23 and k141_151_25 and k141_43_38)
   Rhea 29879, 29880; MetaNetX MNXR95952

31. Arginine/ornithine antiporter (periplasm)
   L-Arginine [periplasm] + Ornithine [cytosol] <=> L-Arginine [cytosol] + Ornithine [periplasm]
   Genes: k141_32_57
   Rhea 34991, 34992; MetaNetX MNXR95946

32. Ornithine transport via ABC system (periplasm), EC 3.6.3.21
   ATP [cytosol] + H2O [cytosol] + Ornithine [periplasm] => ADP [cytosol] + H+ [cytosol] + Ornithine [cytosol] + Phosphate [cytosol]
   Genes: k141_43_26 or (k141_43_26 and k141_50_15) or (k141_43_27 and k141_50_17) or (k141_151_25 and k141_164_14 and k141_43_27 and k141_4_34)
   Rhea 29883, 29884; MetaNetX MNXR102222

33. L lysine transport in via proton symport  periplasm
   L-Arginine [periplasm] + H+ [periplasm] => L-Arginine [cytosol] + H+ [cytosol]
   Genes: k141_135_7

34. L-aspartate transport via ABC system (periplasm), EC 3.6.3.21
   L-Aspartate [periplasm] + ATP [cytosol] + H2O [cytosol] => ADP [cytosol] + L-Aspartate [cytosol] + H+ [cytosol] + Phosphate [cytosol]
   Genes: (k141_4_33 and k141_50_16) or (k141_4_34 and k141_72_16) or (k141_50_16 and k141_50_18) or (k141_50_15 and k141_50_16 and k141_50_18)
   Rhea 29039, 29040; MetaNetX MNXR96103

35. L-aspartate uptake via facillitated diffusion
   L-Aspartate [periplasm] <=> L-Aspartate [cytosol]
   Genes: k141_23_42

36. L-aspartate transport in via proton symport (periplasm)
   L-Aspartate [periplasm] + H+ [periplasm] => L-Aspartate [cytosol] + H+ [cytosol]
   Genes: k141_64_3
   MetaNetX MNXR96106

37. Beta-alanine transport in via proton symport (periplasm)
   Beta-Alanine [periplasm] + H+ [periplasm] => Beta-Alanine [cytosol] + H+ [cytosol]
   Genes: k141_1_16 or k141_43_19
   Rhea 29459, 29460; MetaNetX MNXR96212

38. Bicarbonate transport via ABC system (periplasm)
   ATP [cytosol] + H2O [cytosol] + Bicarbonate [periplasm] => ADP [cytosol] + H+ [cytosol] + Bicarbonate [cytosol] + Phosphate [cytosol]
   Genes: k141_180_13
   MetaNetX MNXR96227

39. Calcium transport via ABC system (periplasm), EC 3.6.3.8
   ATP [cytosol] + Calcium [periplasm] + H2O [cytosol] => ADP [cytosol] + Calcium [cytosol] + H+ [cytosol] + Phosphate [cytosol]
   Genes: k141_25_61 or k141_32_39 or k141_38_2
   Rhea 18105, 18106; MetaNetX MNXR96434

40. Cellobiose transport via PEPPyr PTS
   Cellobiose [extracellular space] + Phosphoenolpyruvate [cytosol] => 6-Phospho-beta-D-glucosyl-(1,4)-D-glucose [cytosol] + Pyruvate [cytosol]
   Genes: (k141_4_52 and k141_4_53) or (k141_110_16 and k141_4_52 and k141_4_53) or (k141_12_18 and k141_4_52 and k141_4_53) or (k141_38_46 and k141_4_52 and k141_52_14) or (k141_12_18 and k141_178_28 and k141_4_52 and k141_4_53) or (k141_12_18 and k141_38_22 and k141_4_52 and k141_4_53 and k141_52_14) or (k141_178_26 and k141_38_22 and k141_38_23 and k141_4_52 and k141_4_53) or (k141_178_28 and k141_25_66 and k141_38_22 and k141_4_52 and k141_4_53)
   MetaNetX MNXR96586

41. L-Cysteinylglycine (Cys-Gly) transport via ABC system (periplasm)
   ATP [cytosol] + Cys Gly [periplasm] + H2O [cytosol] => ADP [cytosol] + Cys Gly [cytosol] + H+ [cytosol] + Phosphate [cytosol]
   Genes: (k141_102_53 and k141_144_42) or (k141_102_52 and k141_102_53 and k141_102_54) or (k141_102_51 and k141_102_52 and k141_102_53 and k141_144_42) or (k141_102_49 and k141_102_51 and k141_102_52 and k141_102_53 and k141_144_42)
   MetaNetX MNXR96656

42. Chitobiose transport via PEP:Pyr PTS (periplasm)
   N,N'-diacetylchitobiose [periplasm] + Phosphoenolpyruvate [cytosol] => Diacetylchitobiose-6-phosphate [cytosol] + Pyruvate [cytosol]
   Genes: k141_4_52 or (k141_178_26 and k141_38_22 and k141_38_23 and k141_4_52 and k141_4_53)
   MetaNetX MNXR138170

43. Citrate transport via sodium symport periplasm
   Citrate [periplasm] + 2 Sodium [periplasm] => Citrate [cytosol] + 2 Sodium [cytosol]
   Genes: k141_12_68
   MetaNetX MNXR96749

44. Citrate proton symport periplasm
   Citrate [periplasm] + H+ [periplasm] => Citrate [cytosol] + H+ [cytosol]
   Genes: k141_110_36
   Rhea 32123, 32124; MetaNetX MNXR96746

45. Chloramphenicol transport via diffusion  periplasm to cytosol
   Chloramphenicol [periplasm] => Chloramphenicol [cytosol]

46. CO2 transporter via diffusion (periplasm)
   CO2 [periplasm] <=> CO2 [cytosol]
   Genes: none (spontaneous)
   MetaNetX MNXR96810

47. L-carnitine transport via ABC system (periplasm)
   ATP [cytosol] + L-Carnitine [periplasm] + H2O [cytosol] => ADP [cytosol] + L-Carnitine [cytosol] + H+ [cytosol] + Phosphate [cytosol]
   Genes: (k141_102_3 and k141_102_4) or (k141_77_76 and k141_77_77)
   Rhea 38719, 38720; MetaNetX MNXR96905

48. L-carnitine outward transport (H+ antiport)
   L-Carnitine [periplasm] + H+ [periplasm] => L-Carnitine [cytosol] + H+ [cytosol]
   Genes: k141_32_8
   MetaNetX MNXR96907

49. Crotonobetaine transport via ABC system (periplasm)
   ATP [cytosol] + Crotonobetaine [periplasm] + H2O [cytosol] => ADP [cytosol] + Crotonobetaine [cytosol] + H+ [cytosol] + Phosphate [cytosol]
   Genes: k141_77_76 and k141_77_77
   MetaNetX MNXR96938

50. Cronobetaine outward transport (H+ antiport)
   Crotonobetaine [periplasm] + H+ [periplasm] <=> Crotonobetaine [cytosol] + H+ [cytosol]
   Genes: k141_32_8
   MetaNetX MNXR96939

51. Copper transport via ABC system (periplasm), EC 3.6.3.4
   ATP [cytosol] + Copper [periplasm] + H2O [cytosol] => ADP [cytosol] + Copper [cytosol] + H+ [cytosol] + Phosphate [cytosol]
   Genes: k141_3_20 or (k141_34_17 and k141_34_18)
   Rhea 10376, 10377; MetaNetX MNXR96952

52. Cytidine transport in via proton symport (periplasm)
   Cytidine [periplasm] + H+ [periplasm] => Cytidine [cytosol] + H+ [cytosol]
   Genes: k141_154_32
   Rhea 29983, 29984; MetaNetX MNXR97044

53. Deoxyadenosine transport in via proton symport (periplasm)
   Deoxyadenosine [periplasm] + H+ [periplasm] => Deoxyadenosine [cytosol] + H+ [cytosol]
   Genes: k141_154_32
   Rhea 29979, 29980; MetaNetX MNXR97080

54. D-alanine transport via ABC peptide transporter
   D-Alanine [periplasm] + ATP [cytosol] + H2O [cytosol] => ADP [cytosol] + D-Alanine [cytosol] + H+ [cytosol] + Phosphate [cytosol]
   Genes: k141_20_3 and k141_20_4 and k141_20_6 and k141_20_7

55. D-alanine transport in via proton symport (periplasm)
   D-Alanine [periplasm] + H+ [periplasm] => D-Alanine [cytosol] + H+ [cytosol]
   Genes: k141_1_16 or k141_43_19
   Rhea 28903, 28904; MetaNetX MNXR97135

56. Deoxycytidine transport in via proton symport (periplasm)
   Deoxycytidine [periplasm] + H+ [periplasm] => Deoxycytidine [cytosol] + H+ [cytosol]
   Genes: k141_154_32
   Rhea 29975, 29976; MetaNetX MNXR97209

57. D-serine transport in via proton symport (periplasm)
   H+ [periplasm] + D-Serine [periplasm] => H+ [cytosol] + D-Serine [cytosol]
   Genes: k141_1_16 or k141_43_19
   MetaNetX MNXR97798

58. Deoxyuridine transport in via proton symport (periplasm)
   Deoxyuridine [periplasm] + H+ [periplasm] => Deoxyuridine [cytosol] + H+ [cytosol]
   Genes: k141_154_32
   Rhea 29967, 29968; MetaNetX MNXR97820

59. Ethanolamine transport in via proton symport
   Ethanolamine [periplasm] + H+ [periplasm] => Ethanolamine [cytosol] + H+ [cytosol]
   Genes: k141_135_7
   MetaNetX MNXR97975

60. Fatty-acid--CoA ligase (butanoate transport via vectoral Co-A coupling)
   ATP [cytosol] + Butyrate (n-C4:0) [periplasm] + CoA [cytosol] + H+ [periplasm] => AMP [cytosol] + Butanoyl-CoA [cytosol] + H+ [cytosol] + Diphosphate [cytosol]
   Genes: k141_118_5
   MetaNetX MNXR99201

61. Fatty-acid--CoA ligase (isovalerate transport via vectoral Co-A coupling)
   3-Methylbutanoic acid [periplasm] + ATP [cytosol] + CoA [cytosol] + H+ [periplasm] => AMP [cytosol] + H+ [cytosol] + Isovaleryl-CoA [cytosol] + Diphosphate [cytosol]
   Genes: k141_118_5
   MetaNetX MNXR99202

62. Formaldehyde transport via diffusion (periplasm)
   Formaldehyde [periplasm] <=> Formaldehyde [cytosol]
   Genes: none (spontaneous)
   MetaNetX MNXR99238

63. Iron (II) transport via ABC system (GTP) (periplasm)
   Fe2+ [periplasm] + GTP [cytosol] + H2O [cytosol] => Fe2+ [cytosol] + GDP [cytosol] + H+ [cytosol] + Phosphate [cytosol]
   Genes: k141_77_73
   MetaNetX MNXR99502

64. Iron (III) transport via ABC system (GTP) (periplasm)
   Iron (Fe3+) [periplasm] + GTP [cytosol] + H2O [cytosol] => Iron (Fe3+) [cytosol] + GDP [cytosol] + H+ [cytosol] + Phosphate [cytosol]
   Genes: k141_77_73
   MetaNetX MNXR99513

65. Enterochelin transport2 via ABC system periplasm
   ATP [cytosol] + Enterochelin [cytosol] + H2O [cytosol] => ADP [cytosol] + Enterochelin [periplasm] + H+ [cytosol] + Phosphate [cytosol]
   Genes: k141_52_47
   MetaNetX MNXR99542

66. Fructose transport via PEP:Pyr PTS (f6p generating) (periplasm)
   D-Fructose [periplasm] + Phosphoenolpyruvate [cytosol] => D-Fructose 6-phosphate [cytosol] + Pyruvate [cytosol]
   Genes: (k141_133_10 and k141_133_9 and k141_23_34 and k141_4_53) or (k141_133_10 and k141_133_9 and k141_23_34 and k141_4_52 and k141_4_53)
   MetaNetX MNXR99662

67. D-fructose transport via PEP:Pyr PTS (periplasm)
   D-Fructose [periplasm] + Phosphoenolpyruvate [cytosol] => D-Fructose 1-phosphate [cytosol] + Pyruvate [cytosol]
   Genes: (k141_128_15 and k141_4_52) or (k141_128_15 and k141_4_53) or (k141_128_15 and k141_4_52 and k141_4_53)
   MetaNetX MNXR99661

68. Fumarate transport via diffusion in (periplasm)
   Fumarate [periplasm] <=> Fumarate [cytosol]
   Genes: k141_23_42

69. Sn-glycerol-3-phosphocholine transport via ABC system (periplasm)
   ATP [cytosol] + Sn-Glycero-3-phosphocholine [periplasm] + H2O [cytosol] => ADP [cytosol] + Sn-Glycero-3-phosphocholine [cytosol] + H+ [cytosol] + Phosphate [cytosol]
   Genes: (k141_180_20 and k141_5_1) or (k141_180_20 and k141_180_21 and k141_5_1)
   MetaNetX MNXR99873

70. Sn-glycerol-3-phosphoethanolamine transport via ABC system (periplasm)
   ATP [cytosol] + Sn-Glycero-3-phosphoethanolamine [periplasm] + H2O [cytosol] => ADP [cytosol] + Sn-Glycero-3-phosphoethanolamine [cytosol] + H+ [cytosol] + Phosphate [cytosol]
   Genes: (k141_180_20 and k141_5_1) or (k141_180_20 and k141_180_21 and k141_5_1)
   MetaNetX MNXR99883

71. Sn-glycerol-3-phosphoglycerol transport via ABC system (periplasm)
   ATP [cytosol] + Glycerophosphoglycerol [periplasm] + H2O [cytosol] => ADP [cytosol] + Glycerophosphoglycerol [cytosol] + H+ [cytosol] + Phosphate [cytosol]
   Genes: (k141_180_20 and k141_5_1) or (k141_180_20 and k141_180_21 and k141_5_1)
   MetaNetX MNXR99885

72. Sn-glycerol-3-phosphoethanolamine transport via ABC system (periplasm)
   ATP [cytosol] + Sn-Glycero-3-phospho-1-inositol [periplasm] + H2O [cytosol] => ADP [cytosol] + Sn-Glycero-3-phospho-1-inositol [cytosol] + H+ [cytosol] + Phosphate [cytosol]
   Genes: (k141_180_20 and k141_5_1) or (k141_180_20 and k141_180_21 and k141_5_1)
   MetaNetX MNXR99887

73. Sn-glycerol-3-phosphoserine transport via ABC system (periplasm)
   ATP [cytosol] + Glycerophosphoserine [periplasm] + H2O [cytosol] => ADP [cytosol] + Glycerophosphoserine [cytosol] + H+ [cytosol] + Phosphate [cytosol]
   Genes: (k141_180_20 and k141_5_1) or (k141_180_20 and k141_180_21 and k141_5_1)
   MetaNetX MNXR99892

74. D-galactonate transport via proton symport (periplasm)
   D-Galactonate [periplasm] + H+ [periplasm] => D-Galactonate [cytosol] + H+ [cytosol]
   Genes: k141_154_12
   Rhea 29835, 29836; MetaNetX MNXR99960

75. D-galactarte transport via proton symport, reversible (periplasm)
   D-Galactarate [periplasm] + H+ [periplasm] => D-Galactarate [cytosol] + H+ [cytosol]
   Genes: k141_154_12
   MetaNetX MNXR99962

76. D-galactose transport via ABC system (periplasm), EC 3.6.3.17
   ATP [cytosol] + D-Galactose [periplasm] + H2O [cytosol] => ADP [cytosol] + D-Galactose [cytosol] + H+ [cytosol] + Phosphate [cytosol]
   Genes: k141_165_19
   MetaNetX MNXR100023

77. D-glucosamine transport via PEP:Pyr PTS (periplasm)
   D-Glucosamine [periplasm] + Phosphoenolpyruvate [cytosol] => D-Glucosamine 6-phosphate [cytosol] + Pyruvate [cytosol]
   Genes: (k141_133_10 and k141_133_9 and k141_23_34 and k141_4_53) or (k141_133_10 and k141_133_9 and k141_23_34 and k141_4_52 and k141_4_53)
   MetaNetX MNXR100034

78. D-glucarate transport via proton symport, reversible (periplasm)
   D-Glucarate [periplasm] + H+ [periplasm] => D-Glucarate [cytosol] + H+ [cytosol]
   Genes: k141_154_12
   MetaNetX MNXR100221

79. D-glucuronate transport via proton symport, reversible (periplasm)
   D-Glucuronate [periplasm] + H+ [periplasm] => D-Glucuronate [cytosol] + H+ [cytosol]
   Genes: k141_154_12
   Rhea 28955, 28956; MetaNetX MNXR100234

80. D-glucose transport via ABC system (periplasm), EC 3.6.3.17
   ATP [cytosol] + D-Glucose [periplasm] + H2O [cytosol] => ADP [cytosol] + D-Glucose [cytosol] + H+ [cytosol] + Phosphate [cytosol]
   Genes: k141_165_19 or (k141_180_20 and k141_5_1)
   MetaNetX MNXR100236

81. D-glucose transport via PEP:Pyr PTS (periplasm)
   D-Glucose [periplasm] + Phosphoenolpyruvate [cytosol] => D-Glucose 6-phosphate [cytosol] + Pyruvate [cytosol]
   Genes: (k141_4_52 and k141_4_53) or (k141_4_53 and k141_52_54) or (k141_140_13 and k141_4_52 and k141_4_53) or (k141_32_5 and k141_4_52 and k141_4_53) or (k141_32_5 and k141_4_53 and k141_52_54) or (k141_133_10 and k141_133_9 and k141_23_34 and k141_4_53) or (k141_140_13 and k141_4_52 and k141_4_53 and k141_52_54) or (k141_32_5 and k141_4_52 and k141_4_53 and k141_52_54) or (k141_133_10 and k141_133_9 and k141_23_34 and k141_4_52 and k141_4_53)
   MetaNetX MNXR100237

82. L-glutamine transport via ABC system (periplasm), EC 3.6.3.21
   ATP [cytosol] + L-Glutamine [periplasm] + H2O [cytosol] => ADP [cytosol] + L-Glutamine [cytosol] + H+ [cytosol] + Phosphate [cytosol]
   Genes: (k141_4_33 and k141_72_17) or (k141_164_14 and k141_43_27 and k141_50_17) or (k141_164_14 and k141_43_27 and k141_72_17) or (k141_43_27 and k141_4_33 and k141_72_17)
   Rhea 29895, 29896; MetaNetX MNXR100258

83. L-glutamate transport via ABC system (periplasm), EC 3.6.3.21
   ATP [cytosol] + L-Glutamate [periplasm] + H2O [cytosol] => ADP [cytosol] + L-Glutamate [cytosol] + H+ [cytosol] + Phosphate [cytosol]
   Genes: (k141_4_33 and k141_50_16) or (k141_4_34 and k141_72_16) or (k141_50_16 and k141_50_18) or (k141_50_15 and k141_50_16 and k141_50_18)
   Rhea 29035, 29036; MetaNetX MNXR100299

84. L-glutamate transport via proton symport, reversible (periplasm)
   L-Glutamate [periplasm] + H+ [periplasm] => L-Glutamate [cytosol] + H+ [cytosol]
   Genes: k141_50_17 or k141_64_3
   MetaNetX MNXR100300

85. Na+/glutamate symport (periplasm)
   L-Glutamate [periplasm] + Sodium [periplasm] => L-Glutamate [cytosol] + Sodium [cytosol]
   Genes: k141_50_17
   Rhea 29031, 29032; MetaNetX MNXR100285

86. Glyceraldehyde facilitated diffusion (periplasm)
   D-Glyceraldehyde [periplasm] <=> D-Glyceraldehyde [cytosol]
   Genes: k141_65_4
   MetaNetX MNXR100311

87. Sn-Glycerol 2-phosphate transport via ABC system (periplasm)
   ATP [cytosol] + Glycerol 2-phosphate [periplasm] + H2O [cytosol] => ADP [cytosol] + Glycerol 2-phosphate [cytosol] + H+ [cytosol] + Phosphate [cytosol]
   Genes: k141_180_20 and k141_5_1
   Rhea 34759, 34760; MetaNetX MNXR100318

88. Sn-Glycerol 3-phosphate transport via ABC system (periplasm), EC 3.6.3.20
   ATP [cytosol] + Glycerol 3-phosphate [periplasm] + H2O [cytosol] => ADP [cytosol] + Glycerol 3-phosphate [cytosol] + H+ [cytosol] + Phosphate [cytosol]
   Genes: (k141_180_20 and k141_5_1) or (k141_180_20 and k141_180_21 and k141_5_1)
   Rhea 21668, 21669; MetaNetX MNXR100320

89. D-glycerate transport via proton symport, reversible (periplasm)
   (R)-Glycerate [periplasm] + H+ [periplasm] => (R)-Glycerate [cytosol] + H+ [cytosol]
   Genes: k141_154_12
   MetaNetX MNXR100322

90. Glycerol transport via channel (periplasm)
   Glycerol [cytosol] <=> Glycerol [periplasm]
   Genes: k141_65_4 (can also be spontaneous)
   Rhea 29675, 29676; MetaNetX MNXR100343

91. Guanine transport in via proton symport (periplasm)
   Guanine [periplasm] + H+ [periplasm] => Guanine [cytosol] + H+ [cytosol]
   Genes: k141_146_24 or k141_181_25
   MetaNetX MNXR100466

92. Guanine transport via diffusion (periplasm)
   Guanine [periplasm] <=> Guanine [cytosol]
   Genes: k141_146_24 or k141_181_25
   MetaNetX MNXR100465

93. Bicarbonate transport (Na/HCO3 cotransport periplasme)
   Bicarbonate [periplasm] + Sodium [periplasm] => Bicarbonate [cytosol] + Sodium [cytosol]
   Genes: k141_23_42
   MetaNetX MNXR100485

94. H2O transport via diffusion (periplasm)
   H2O [periplasm] <=> H2O [cytosol]
   Genes: k141_77_82 (can also be spontaneous)
   Rhea 29667, 29668; MetaNetX MNXR98641

95. Mercury  Hg2  transport via diffusion  periplasm to cytoplasm
   Mercury charged 2 [periplasm] => Mercury charged 2 [cytosol]

96. L-histidine transport via ABC system (periplasm), EC 3.6.3.21
   ATP [cytosol] + H2O [cytosol] + L-Histidine [periplasm] => ADP [cytosol] + H+ [cytosol] + L-Histidine [cytosol] + Phosphate [cytosol]
   Genes: k141_43_26 or (k141_43_26 and k141_50_15) or (k141_4_34 and k141_72_16) or (k141_20_4 and k141_20_5 and k141_20_6 and k141_20_7)
   Rhea 29891, 29892; MetaNetX MNXR100644

97. L-histidine reversible transport via proton symport (periplasm)
   H+ [periplasm] + L-Histidine [periplasm] => H+ [cytosol] + L-Histidine [cytosol]
   Genes: k141_1_16 or k141_43_19
   Rhea 37047, 37048; MetaNetX MNXR100645

98. Hypoxanthine transport in via proton symport (periplasm)
   H+ [periplasm] + Hypoxanthine [periplasm] => H+ [cytosol] + Hypoxanthine [cytosol]
   Genes: k141_181_25
   MetaNetX MNXR100748

99. Hypoxanthine transport (periplasm)
   Hypoxanthine [periplasm] <=> Hypoxanthine [cytosol]
   Genes: k141_181_25
   MetaNetX MNXR100749

100. Isocitrate transport in via proton symport
   H+ [periplasm] + Isocitrate [periplasm] => H+ [cytosol] + Isocitrate [cytosol]
   Genes: k141_110_36
   MetaNetX MNXR100787

101. Inosine transport in via proton symport (periplasm)
   H+ [periplasm] + Inosine [periplasm] => H+ [cytosol] + Inosine [cytosol]
   Genes: k141_154_32
   Rhea 29963, 29964; MetaNetX MNXR100850

102. L-alanyl-L-glutamate transport in via proton symport (periplasm)
   L-alanine-L-glutamate [periplasm] + H+ [periplasm] => L-alanine-L-glutamate [cytosol] + H+ [cytosol]
   Genes: k141_50_25
   Rhea 35131, 35132; MetaNetX MNXR101006

103. Lactose transport via proton aniport (periplasm)
   H+ [periplasm] + Lactose [cytosol] => H+ [cytosol] + Lactose [periplasm]
   Genes: k141_1_7 or k141_32_9
   Rhea 28863, 28864; MetaNetX MNXR101026

104. L-lysine transport via ABC system (periplasm), EC 3.6.3.21
   ATP [cytosol] + H2O [cytosol] + L-Lysine [periplasm] => ADP [cytosol] + H+ [cytosol] + L-Lysine [cytosol] + Phosphate [cytosol]
   Genes: k141_43_26 or (k141_43_26 and k141_50_15) or (k141_43_27 and k141_50_17) or (k141_4_33 and k141_72_17) or (k141_4_34 and k141_72_16) or (k141_151_25 and k141_164_14 and k141_43_27 and k141_4_34)
   Rhea 29887, 29888; MetaNetX MNXR101265

Subsystem: Transport, Inner Membrane